A KEGG organism pathway
Organism: Serratia sp. UGAL515B_01 (Prokaryotes > Bacteria > Enterobacteria > Serratia)
Genes are placed on KEGG's reference pathway by orthology. The organism may not use every step.
Only part of this genome's gene assignments is listed here.

Genes
  dnaK (OK023_02655): molecular chaperone DnaK [K04043]
  groL (OK023_00615): chaperonin GroEL [K04077; EC 5.6.1.7]

Name of this pathway: Integrated stress response (ISR) signaling pathway - Serratia sp. UGAL515B_01
KEGG pathway seru04156
Class: Cellular Processes > Cell growth and death
